The Consensus Genome-Scale Metabolic Model of Yeast (hongzhonglu/digital_cell_course): Transport [c, gm]
Organism: Saccharomyces cerevisiae S288C
6 reactions.

1. H2O transport, cytoplasm-Golgi membrane (r_3662)
   H2O [cytoplasm] <=> H2O [Golgi membrane]

2. phosphate transport, cytoplasm-Golgi membrane (r_3663)
   phosphate [cytoplasm] <=> phosphate [Golgi membrane]

3. H+ transport, cytoplasm-Golgi membrane (r_3664)
   H+ [cytoplasm] <=> H+ [Golgi membrane]

4. carbon dioxide transport, cytoplasm-Golgi membrane (r_3665)
   CO2 [cytoplasm] <=> CO2 [Golgi membrane]

5. ATP transport, cytoplasm-Golgi membrane (r_3666)
   ATP [cytoplasm] <=> ATP [Golgi membrane]

6. ADP transport, cytoplasm-Golgi membrane (r_3667)
   ADP [cytoplasm] <=> ADP [Golgi membrane]